One subsystem of Model Exported from COBRA Toolbox (emilpaulitz/PCM), a genome-scale metabolic model of an organism or community that the file does not name: 20 reactions and 29 genes.

reaction | equation | compartment | EC | gene rule | PMID
L-proline:NAD+ 5-oxidoreductase | NAD+ + L-Proline ⇌ NADH + 2 H+, proton + (S)-1-pyrroline-5-carboxylate | chloroplast | 1.5.1.2 | - | -
2-(Nomega-L-arginino)succinate arginine-lyase (fumarate-forming) | N-(L-Arginino)succinate ⇌ L-Arginine + 2 H+, proton + Fumarate | chloroplast | 4.3.2.1 | ATAre_6_5G19180 | -
L-arginine amidinohydrolase | H2O, water + L-Arginine ⇌ L-Ornithine + Urea | chloroplast | 3.5.3.1 | At4g08870 | -
Carbamoyl-phosphate:L-ornithine carbamoyltransferase | L-Ornithine + Carbamoyl phosphate ⇌ Orthophosphate + L-Citrulline | chloroplast | 2.1.3.3 | ATAre_6_1G66940 | -
L-Citrulline:L-aspartate ligase (AMP-forming) | Adenosine 5-triphosphate + Aspartate + L-Citrulline → Diphosphate, Pyrophosphate + Adenosine 5-monophosphate + N-(L-Arginino)succinate | chloroplast | 6.3.4.5 | ATAre_6_4G31800 | -
L-ornithine:2-oxo-acid aminotransferase | alpha-Ketoglutarate, 2-Oxoglutarate + L-Ornithine + H+, proton ⇌ Glutamate + L-glutamic | chloroplast | 2.6.1.13 | GRMZM2G119583_T02.CDS or GRMZM2G119583_T01.CDS or GRMZM2G005973_T01.CDS | -
L-Aspartate:2-oxoglutarate aminotransferase | alpha-Ketoglutarate, 2-Oxoglutarate + Aspartate ⇌ Glutamate + Oxaloacetate | chloroplast | 2.6.1.1 | ATAre_6_2G21880 or ATAre_6_4G38950 | -
N2-Acetyl-L-ornithine:2-oxoglutarate aminotransferase | alpha-Ketoglutarate, 2-Oxoglutarate + H+, proton + N-Acetylornithine ⇌ Glutamate + N-Acetyl-L-glutamate 5-semialdehyde | chloroplast | 2.6.1.11 | ATAre_6_1G72020 | -
L-glutamate:NADP+ oxidoreductase (deaminating) | H2O, water + NADP+ + Glutamate ⇌ NADPH + Ammonia + alpha-Ketoglutarate, 2-Oxoglutarate + H+, proton | chloroplast | 1.4.1.13, 1.4.1.3, 1.4.1.4 | P28998 | -
L-glutamate:NAD+ oxidoreductase (deaminating) | H2O, water + NAD+ + Glutamate ⇌ NADH + Ammonia + alpha-Ketoglutarate, 2-Oxoglutarate + H+, proton | chloroplast | 1.4.1.14, 1.4.1.2, 1.4.1.3 | At5g53460 | -
ATP:N-acetyl-L-glutamate 5-phosphotransferase | Adenosine 5-triphosphate + H+, proton + N-Acetyl-L-glutamate ⇌ Adenosine 5-diphosphate + N-Acetyl-L-glutamate 5-phosphate | chloroplast | 2.7.2.8 | ATAre_6_3G52520 | -
N-acetyl-L-glutamate-5-semialdehyde:NADP+ 5-oxidoreductase (phosphrylating) | NADP+ + Orthophosphate + H+, proton + N-Acetyl-L-glutamate 5-semialdehyde ⇌ NADPH + N-Acetyl-L-glutamate 5-phosphate | chloroplast | 1.2.1.38 | ATAre_6_2G19740 | -
(spontaneous) | L-glutamic ⇌ H2O, water + H+, proton + (S)-1-pyrroline-5-carboxylate | chloroplast | - | - | -
L-glutamine amidohydrolase | H2O, water + Glutamine → Ammonia + Glutamate | chloroplast | 1.4.7.1, 2.6.1.85, 6.3.4.2, 6.3.5.5 | ATAre_6_2G27940 or ATAre_6_2G39970 or ATAre_6_5G13010 or ATAre_6_5G51700 | -
acetyl-CoA:L-glutamate N-acetyltransferase | [FA0705] CoA 2:0 [Acetyl coenzyme A] + Glutamate + H+, proton ⇌ CoA + N-Acetyl-L-glutamate | chloroplast | 2.3.1.1 | At2g37500 or At4g37670 or At2g22910 | -
CBP synthase | H2O, water + 2 Adenosine 5-triphosphate + Glutamine + Bicarbonate → 2 Adenosine 5-diphosphate + Orthophosphate + Glutamate + 2 H+, proton + Carbamoyl phosphate | chloroplast | 6.3.5.5 | ATAre_6_1G36500 and (ATAre_6_3G27200 or ATAre_6_3G36580) | -
carbon-dioxide:ammonia ligase (ADP-forming,carbamate-phosphorylating) | H2O, water + 2 Adenosine 5-triphosphate + CO2, carbon dioxide + Ammonia → 2 Adenosine 5-diphosphate + Orthophosphate + 3 H+, proton + Carbamoyl phosphate | chloroplast | 6.3.4.16 | At1g29900 | -
agmatine amidinohydrolase | H2O, water + Agmatine → Urea + Putrescine | chloroplast | 3.5.3.11 | At4g08870 | -
N2-acetyl-L-ornithine amidohydrolase | H2O, water + N-Acetylornithine → Acetate + L-Ornithine + H+, proton | chloroplast | 3.5.1.14, 3.5.1.16 | Potri.001G143200 or Potri.003G091100 | -
L-arginine carboxy-lyase (agmatine-forming) | L-Arginine → CO2, carbon dioxide + Agmatine | chloroplast | 4.1.1.19 | At4g34710 or At2g16500 | -

Subsystem: Arginine and proline metabolism